De Novo Triacylglycerol Biosynthesis TG(8:0/8:0/i-21:0) (SMP0037369, PW038272)

Organism: Homo sapiens
Category: Metabolite Pathway / Metabolic

Description:
A triglyceride (TG, triacylglycerol, TAG, or triacylglyceride) is an ester derived from glycerol and three fatty acids. Triglycerides are the main constituents of body fat in humans and other animals, as well as vegetable fat. They are also present in the blood to enable the bidirectional transference of adipose fat and blood glucose from the liver, and are a major component of human skin oils. (Wikipedia) De novo biosynthesis of triglycerides is also known as the phosphatidic acid pathway, and it is mainly associated with the liver and adipose tissue. All membrane-localized enzymes are coloured dark green in the image. First, dihydroxyacetone phosphate (or glycerone phosphate) from glycolysis is used by the cytosolic enzyme glycerol-3-phosphate dehydrogenase [NAD(+)] to synthesize sn-glycerol 3-phosphate. Second, the mitochondrial outer membrane enzyme glycerol-3-phosphate acyltransferase esterifies an acyl-group to the sn-1 position of sn-glycerol 3-phosphate to form 1-acyl-sn-glycerol 3-phosphate (lysophosphatidic acid or LPA). The next three steps are localized to the endoplasmic reticulum membrane. The enzyme 1-acyl-sn-glycerol-3-phosphate acyltransferase converts LPA into phosphatidic acid (1,2-diacyl-sn-glycerol 3-phosphate) by esterifying an acyl-group to the sn-2 position of the glycerol backbone. Next, magnesium-dependent phosphatidate phosphatase catalyzes the conversion of phosphatidic acid into diacylglycerol. Last, the enzyme diacylglycerol O-acyltransferase synthesizes triacylglycerol from diacylglycerol and a fatty acyl-CoA.

Reactions:
1. NADH + Dihydroxyacetone phosphate + Hydrogen Ion => NAD + Glycerol 3-phosphate; catalyst: Glycerol-3-phosphate dehydrogenase [NAD(+)], cytoplasmic (GPD1)
2. Octanoyl-CoA + Glycerol 3-phosphate => Coenzyme A + LPA(8:0/0:0); catalyst: Glycerol-3-phosphate acyltransferase 1, mitochondrial (GPAM)
3. LPA(8:0/0:0) + Octanoyl-CoA => Coenzyme A + PA(8:0/8:0); catalyst: 1-acyl-sn-glycerol-3-phosphate acyltransferase alpha (AGPAT1)
4. PA(8:0/8:0) + Water => DG(8:0/8:0/0:0) + Phosphate; catalyst: Phosphatidate phosphatase LPIN1 (LPIN1)
5. Isoheneicosanoyl-CoA + DG(8:0/8:0/0:0) => Coenzyme A + TG(8:0/8:0/i-21:0); catalyst: Diacylglycerol O-acyltransferase 1 (DGAT1)

Linked pathways:
Glycolysis via Dihydroxyacetone phosphate

Proteins:
Glycerol-3-phosphate acyltransferase 1, mitochondrial (GPAM, Q9HCL2); Glycerol-3-phosphate dehydrogenase [NAD(+)], cytoplasmic (GPD1, P21695); 1-acyl-sn-glycerol-3-phosphate acyltransferase alpha (AGPAT1, Q99943); Diacylglycerol O-acyltransferase 1 (DGAT1, O75907); Phosphatidate phosphatase LPIN1 (LPIN1, Q14693)

Metabolites:
Coenzyme A; DG(8:0/8:0/0:0); Dihydroxyacetone phosphate; Glycerol 3-phosphate; Hydrogen Ion; Isoheneicosanoyl-CoA; LPA(8:0/0:0); NAD; NADH; Octanoyl-CoA; PA(8:0/8:0); Phosphate; TG(8:0/8:0/i-21:0); Water

References:
PMID 18238778, PMID 21873652, PMID 16214399, PMID 8944226, PMID 24549054, PMID 7772607, PMID 14702039, PMID 17974005